blankName (saracardoso/Metabolic_Models): Beta oxidation of branched-chain fatty acids (mitochondrial)
Organism: Homo sapiens
13 reactions and 10 genes.

1. MAR03522, EC 1.3.8.7, 1.3.8.8
   4(R),8-dimethyl-nonanoyl-CoA + FAD -> 4(R),8-dimethyl-trans-2-nonenoyl-CoA + FADH2  (mitochondria)
   Genes: ACADL or ACADM
   Evidence: PMID 10407780, 9819701, 9469587, 10407780, 9819701, 9469587

2. MAR03523, EC 4.2.1.17
   4(R),8-dimethyl-trans-2-nonenoyl-CoA + H2O -> 3(S)-hydroxy-4(R),8-dimethyl-nonanoyl-CoA  (mitochondria)
   Genes: HADHA and EHHADH and ECHS1
   Evidence: PMID 10407780, 9819701, 9469587, 10407780, 9819701, 9469587

3. MAR03524, EC 1.1.1.35, 1.1.1.211
   3(S)-hydroxy-4(R),8-dimethyl-nonanoyl-CoA + NAD+ -> 3-oxo-4(R),8-dimethyl-nonanoyl-CoA + H+ + NADH  (mitochondria)
   Genes: HSD17B10 and HADHA and HADH
   Evidence: PMID 10407780, 9819701, 9469587, 10407780, 9819701, 9469587

4. MAR03525, EC 2.3.1.16, 1.1.1.211
   3-oxo-4(R),8-dimethyl-nonanoyl-CoA + CoA -> 2(R),6-dimethyl-heptanoyl-CoA + acetyl-CoA  (mitochondria)
   Genes: HADHA and HADHB and ACAA2
   Evidence: PMID 10407780, 9819701, 9469587, 10407780, 9819701, 9469587

5. MAR03526, EC 5.1.99.4
   2(R),6-dimethyl-heptanoyl-CoA -> 2(S),6-dimethyl-heptanoyl-CoA  (mitochondria)
   Genes: AMACR
   Evidence: PMID 10407780, 9819701, 9469587, 10407780, 9819701, 9469587

6. MAR03527, EC 1.3.8.7, 1.3.8.8
   2(S),6-dimethyl-heptanoyl-CoA + FAD -> 2,6-dimethyl-trans-2-heptenoyl-CoA + FADH2  (mitochondria)
   Genes: ACADL or ACADM
   Evidence: PMID 10407780, 9819701, 9469587, 9819701, 9469587, 10407780

7. MAR03528, EC 4.2.1.17
   2,6-dimethyl-trans-2-heptenoyl-CoA + H2O -> 3(S)-hydroxy-2(S),6-dimethyl-heptanoyl-CoA  (mitochondria)
   Genes: HADHA and EHHADH and ECHS1
   Evidence: PMID 9469587, 10407780, 9819701, 9469587, 10407780, 9819701

8. MAR03529, EC 1.1.1.35, 1.1.1.211
   3(S)-hydroxy-2(S),6-dimethyl-heptanoyl-CoA + NAD+ -> 3-oxo-(2S)-methylisocapryloyl-CoA + H+ + NADH  (mitochondria)
   Genes: HSD17B10 and HADHA and HADH
   Evidence: PMID 10407780, 9819701, 9469587, 10407780, 9819701, 9469587

9. MAR03530, EC 2.3.1.16, 1.1.1.211
   3-oxo-(2S)-methylisocapryloyl-CoA + CoA -> 4-methyl-pentanoyl-CoA + propanoyl-CoA  (mitochondria)
   Genes: HADHA and HADHB and ACAA2
   Evidence: PMID 10407780, 9819701, 9469587, 10407780, 9819701, 9469587

10. MAR03531, EC 1.3.8.7, 1.3.8.8
   4-methyl-pentanoyl-CoA + FAD -> 4-methyl-trans-2-pentenoyl-CoA + FADH2  (mitochondria)
   Genes: ACADL or ACADM
   Evidence: PMID 9469587, 9819701, 9819701, 10407780, 10407780, 9469587

11. MAR03532, EC 4.2.1.17
   4-methyl-trans-2-pentenoyl-CoA + H2O -> 3(S)-hydroxy-4-methyl-pentanoyl-CoA  (mitochondria)
   Genes: HADHA and EHHADH and ECHS1
   Evidence: PMID 10407780, 9819701, 9469587, 10407780, 9819701, 9469587

12. MAR03533, EC 1.1.1.35, 1.1.1.211
   3(S)-hydroxy-4-methyl-pentanoyl-CoA + NAD+ -> 3-oxo-4-methyl-pentanoyl-CoA + H+ + NADH  (mitochondria)
   Genes: HSD17B10 and HADHA and HADH
   Evidence: PMID 10407780, 9819701, 9469587, 10407780, 9819701, 9469587

13. MAR03534, EC 2.3.1.16, 1.1.1.211
   3-oxo-4-methyl-pentanoyl-CoA + CoA -> acetyl-CoA + isobutyryl-CoA  (mitochondria)
   Genes: HADHA and HADHB and ACAA2
   Evidence: PMID 10407780, 9819701, 9469587, 10407780, 9819701, 9469587